One subsystem of Model Exported from COBRA Toolbox (hongzhonglu/yeast_GEM_multi_omics_analysis), a genome-scale metabolic model of Saccharomyces cerevisiae S288C: 7 reactions and 10 genes.

1. 2-aminoadipate transaminase
   2-oxoadipic acid + L-glutamate <=> 2-oxoglutarate + L-2-aminoadipate  (cytoplasm)
   Genes: YER152C or ARO8 or BNA3

2. L-aminoadipate-semialdehyde dehydrogenase (NADPH)
   ATP + H+ + L-2-aminoadipate + NADPH => AMP + diphosphate + L-allysine + NADP(+)  (cytoplasm)
   Genes: LYS2 and LYS5

3. saccharopine dehydrogenase (NADP, L-glutamate forming)
   H+ + L-allysine + L-glutamate + NADPH => H2O + L-saccharopine + NADP(+)  (cytoplasm)
   Genes: LYS9

4. saccharopine dehydrogenase (NAD, L-lysine forming)
   H2O + L-saccharopine + NAD => 2-oxoglutarate + H+ + L-lysine + NADH  (cytoplasm)
   Genes: LYS1

5. 2-methylcitrate dehydratase
   homocitrate <=> but-1-ene-1,2,4-tricarboxylic acid + H2O  (cytoplasm)
   Genes: LYS4
   Note: MetaNetX ID curated (PR #220)

6. homoacontinate hydratase
   but-1-ene-1,2,4-tricarboxylic acid + H2O <=> homoisocitrate  (cytoplasm)
   Genes: ACO2 or LYS4

7. homoisocitrate dehydrogenase
   homoisocitrate + NAD => 2-oxoadipic acid + carbon dioxide + NADH  (cytoplasm)
   Genes: LYS12
   Note: model.S(606,430) curated (PR #222)

Subsystem: Lysine metabolism